One subsystem of modelKMX_Humantransferin (edkerk/pcSecYeastSpecies), a genome-scale metabolic model of an organism or community that the file does not name: 21470 reactions and 269 genes (part 89 of 97).
The model file names no subsystems; reactions are grouped by the subsystem or pathway that their identifiers have in BiGG, VMH, KEGG or MetaCyc, so a group may be only a fragment of its pathway.

18911. symport: D-mannose, H+ [e]<=>[c]
   H+ [extracellular] + D-mannose [extracellular] -> H+ [cytoplasm] + D-mannose [cytoplasm]
   Genes: KLMA_70003

18912. symport: D-mannose, H+ [e]<=>[c]
   H+ [cytoplasm] + D-mannose [cytoplasm] -> H+ [extracellular] + D-mannose [extracellular]
   Genes: KLMA_70003

18913. symport: D-mannose, H+ [e]<=>[c]
   H+ [extracellular] + D-mannose [extracellular] -> H+ [cytoplasm] + D-mannose [cytoplasm]
   Genes: KLMA_80273

18914. symport: D-mannose, H+ [e]<=>[c]
   H+ [cytoplasm] + D-mannose [cytoplasm] -> H+ [extracellular] + D-mannose [extracellular]
   Genes: KLMA_80273

18915. symport: D-mannose, H+ [e]<=>[c]
   H+ [extracellular] + D-mannose [extracellular] -> H+ [cytoplasm] + D-mannose [cytoplasm]
   Genes: KLMA_50360

18916. symport: D-mannose, H+ [e]<=>[c]
   H+ [cytoplasm] + D-mannose [cytoplasm] -> H+ [extracellular] + D-mannose [extracellular]
   Genes: KLMA_50360

18917. symport: D-mannose, H+ [e]<=>[c]
   H+ [extracellular] + D-mannose [extracellular] -> H+ [cytoplasm] + D-mannose [cytoplasm]
   Genes: KLMA_50361

18918. symport: D-mannose, H+ [e]<=>[c]
   H+ [cytoplasm] + D-mannose [cytoplasm] -> H+ [extracellular] + D-mannose [extracellular]
   Genes: KLMA_50361

18919. diffusion: D-mannose [e]<=>[c]
   D-mannose [extracellular] -> D-mannose [cytoplasm]
   Genes: KLMA_50362

18920. diffusion: D-mannose [e]<=>[c]
   D-mannose [cytoplasm] -> D-mannose [extracellular]
   Genes: KLMA_50362

18921. diffusion: D-mannose [e]<=>[c]
   D-mannose [extracellular] -> D-mannose [cytoplasm]
   Genes: KLMA_20402

18922. diffusion: D-mannose [e]<=>[c]
   D-mannose [cytoplasm] -> D-mannose [extracellular]
   Genes: KLMA_20402

18923. diffusion: D-mannose [e]<=>[c]
   D-mannose [extracellular] -> D-mannose [cytoplasm]
   Genes: KLMA_20580

18924. diffusion: D-mannose [e]<=>[c]
   D-mannose [cytoplasm] -> D-mannose [extracellular]
   Genes: KLMA_20580

18925. diffusion: D-mannose [e]<=>[c]
   D-mannose [extracellular] -> D-mannose [cytoplasm]
   Genes: KLMA_70050

18926. diffusion: D-mannose [e]<=>[c]
   D-mannose [cytoplasm] -> D-mannose [extracellular]
   Genes: KLMA_70050

18927. diffusion: D-mannose [e]<=>[c]
   D-mannose [extracellular] -> D-mannose [cytoplasm]
   Genes: KLMA_20830

18928. diffusion: D-mannose [e]<=>[c]
   D-mannose [cytoplasm] -> D-mannose [extracellular]
   Genes: KLMA_20830

18929. diffusion: D-mannose [e]<=>[c]
   D-mannose [extracellular] -> D-mannose [cytoplasm]
   Genes: KLMA_30010

18930. diffusion: D-mannose [e]<=>[c]
   D-mannose [cytoplasm] -> D-mannose [extracellular]
   Genes: KLMA_30010

18931. diffusion: D-mannose [e]<=>[c]
   D-mannose [extracellular] -> D-mannose [cytoplasm]
   Genes: KLMA_30728

18932. diffusion: D-mannose [e]<=>[c]
   D-mannose [cytoplasm] -> D-mannose [extracellular]
   Genes: KLMA_30728

18933. diffusion: D-mannose [e]<=>[c]
   D-mannose [extracellular] -> D-mannose [cytoplasm]
   Genes: KLMA_80005

18934. diffusion: D-mannose [e]<=>[c]
   D-mannose [cytoplasm] -> D-mannose [extracellular]
   Genes: KLMA_80005

18935. diffusion: D-mannose [e]<=>[c]
   D-mannose [extracellular] -> D-mannose [cytoplasm]
   Genes: KLMA_20638

18936. diffusion: D-mannose [e]<=>[c]
   D-mannose [cytoplasm] -> D-mannose [extracellular]
   Genes: KLMA_20638

18937. diffusion: D-mannose [e]<=>[c]
   D-mannose [extracellular] -> D-mannose [cytoplasm]
   Genes: KLMA_50363

18938. diffusion: D-mannose [e]<=>[c]
   D-mannose [cytoplasm] -> D-mannose [extracellular]
   Genes: KLMA_50363

18939. diffusion: D-mannose [e]<=>[c]
   D-mannose [extracellular] -> D-mannose [cytoplasm]
   Genes: KLMA_10545

18940. diffusion: D-mannose [e]<=>[c]
   D-mannose [cytoplasm] -> D-mannose [extracellular]
   Genes: KLMA_10545

18941. diffusion: D-mannose [e]<=>[c]
   D-mannose [extracellular] -> D-mannose [cytoplasm]
   Genes: KLMA_50364

18942. diffusion: D-mannose [e]<=>[c]
   D-mannose [cytoplasm] -> D-mannose [extracellular]
   Genes: KLMA_50364

18943. diffusion: D-mannose [e]<=>[c]
   D-mannose [extracellular] -> D-mannose [cytoplasm]
   Genes: KLMA_60507

18944. diffusion: D-mannose [e]<=>[c]
   D-mannose [cytoplasm] -> D-mannose [extracellular]
   Genes: KLMA_60507

18945. diffusion: D-mannose [e]<=>[c]
   D-mannose [extracellular] -> D-mannose [cytoplasm]
   Genes: KLMA_30607

18946. diffusion: D-mannose [e]<=>[c]
   D-mannose [cytoplasm] -> D-mannose [extracellular]
   Genes: KLMA_30607

18947. diffusion: D-mannose [e]<=>[c]
   D-mannose [extracellular] -> D-mannose [cytoplasm]
   Genes: KLMA_60180

18948. diffusion: D-mannose [e]<=>[c]
   D-mannose [cytoplasm] -> D-mannose [extracellular]
   Genes: KLMA_60180

18949. diffusion: D-mannose [e]<=>[c]
   D-mannose [extracellular] -> D-mannose [cytoplasm]
   Genes: KLMA_70145

18950. diffusion: D-mannose [e]<=>[c]
   D-mannose [cytoplasm] -> D-mannose [extracellular]
   Genes: KLMA_70145

18951. diffusion: D-mannose [e]<=>[c]
   D-mannose [extracellular] -> D-mannose [cytoplasm]
   Genes: KLMA_80101

18952. diffusion: D-mannose [e]<=>[c]
   D-mannose [cytoplasm] -> D-mannose [extracellular]
   Genes: KLMA_80101

18953. diffusion: D-mannose [e]<=>[c]
   D-mannose [extracellular] -> D-mannose [cytoplasm]
   Genes: KLMA_10546

18954. diffusion: D-mannose [e]<=>[c]
   D-mannose [cytoplasm] -> D-mannose [extracellular]
   Genes: KLMA_10546

18955. diffusion: D-mannose [e]<=>[c]
   D-mannose [extracellular] -> D-mannose [cytoplasm]
   Genes: KLMA_10547

18956. diffusion: D-mannose [e]<=>[c]
   D-mannose [cytoplasm] -> D-mannose [extracellular]
   Genes: KLMA_10547

18957. diffusion: D-mannose [e]<=>[c]
   D-mannose [extracellular] -> D-mannose [cytoplasm]
   Genes: KLMA_50032

18958. diffusion: D-mannose [e]<=>[c]
   D-mannose [cytoplasm] -> D-mannose [extracellular]
   Genes: KLMA_50032

18959. diffusion: D-mannose [e]<=>[c]
   D-mannose [extracellular] -> D-mannose [cytoplasm]
   Genes: KLMA_80389

18960. diffusion: D-mannose [e]<=>[c]
   D-mannose [cytoplasm] -> D-mannose [extracellular]
   Genes: KLMA_80389

18961. diffusion: D-mannose [e]<=>[c]
   D-mannose [extracellular] -> D-mannose [cytoplasm]
   Genes: KLMA_70003

18962. diffusion: D-mannose [e]<=>[c]
   D-mannose [cytoplasm] -> D-mannose [extracellular]
   Genes: KLMA_70003

18963. diffusion: D-mannose [e]<=>[c]
   D-mannose [extracellular] -> D-mannose [cytoplasm]
   Genes: KLMA_80273

18964. diffusion: D-mannose [e]<=>[c]
   D-mannose [cytoplasm] -> D-mannose [extracellular]
   Genes: KLMA_80273

18965. diffusion: D-mannose [e]<=>[c]
   D-mannose [extracellular] -> D-mannose [cytoplasm]
   Genes: KLMA_50360

18966. diffusion: D-mannose [e]<=>[c]
   D-mannose [cytoplasm] -> D-mannose [extracellular]
   Genes: KLMA_50360

18967. diffusion: D-mannose [e]<=>[c]
   D-mannose [extracellular] -> D-mannose [cytoplasm]
   Genes: KLMA_50361

18968. diffusion: D-mannose [e]<=>[c]
   D-mannose [cytoplasm] -> D-mannose [extracellular]
   Genes: KLMA_50361

18969. symport: D-ornithine, H+ [e]=>[c]
   H+ [extracellular] + D-ornithine [extracellular] -> H+ [cytoplasm] + D-ornithine [cytoplasm]
   Genes: KLMA_50040

18970. antiport: D-ornithine vs H+ [e]<=>[c]
   H+ [extracellular] + D-ornithine [cytoplasm] -> H+ [cytoplasm] + D-ornithine [extracellular]
   Genes: KLMA_70354

18971. symport: D-ornithine, H+ [e]=>[c]
   H+ [extracellular] + D-ornithine [extracellular] -> H+ [cytoplasm] + D-ornithine [cytoplasm]
   Genes: KLMA_30073

18972. antiport: D-ornithine vs H+ [e]<=>[c]
   H+ [extracellular] + D-ornithine [cytoplasm] -> H+ [cytoplasm] + D-ornithine [extracellular]
   Genes: KLMA_60531

18973. symport: D-ornithine, H+ [e]=>[c]
   H+ [extracellular] + D-ornithine [extracellular] -> H+ [cytoplasm] + D-ornithine [cytoplasm]
   Genes: KLMA_30017

18974. antiport: D-ornithine vs H+ [e]<=>[c]
   H+ [extracellular] + D-ornithine [cytoplasm] -> H+ [cytoplasm] + D-ornithine [extracellular]
   Genes: KLMA_60041

18975. symport: D-ornithine, H+ [e]=>[c]
   H+ [extracellular] + D-ornithine [extracellular] -> H+ [cytoplasm] + D-ornithine [cytoplasm]
   Genes: KLMA_60221

18976. antiport: D-ornithine vs H+ [e]<=>[c]
   H+ [extracellular] + D-ornithine [cytoplasm] -> H+ [cytoplasm] + D-ornithine [extracellular]
   Genes: KLMA_30093

18977. symport: D-ornithine, H+ [e]=>[c]
   H+ [extracellular] + D-ornithine [extracellular] -> H+ [cytoplasm] + D-ornithine [cytoplasm]
   Genes: KLMA_50232

18978. antiport: D-ornithine vs H+ [e]<=>[c]
   H+ [extracellular] + D-ornithine [cytoplasm] -> H+ [cytoplasm] + D-ornithine [extracellular]
   Genes: KLMA_20795

18979. symport: D-ornithine, H+ [e]=>[c]
   H+ [extracellular] + D-ornithine [extracellular] -> H+ [cytoplasm] + D-ornithine [cytoplasm]
   Genes: KLMA_30352

18980. antiport: D-ornithine vs H+ [e]<=>[c]
   H+ [extracellular] + D-ornithine [cytoplasm] -> H+ [cytoplasm] + D-ornithine [extracellular]
   Genes: KLMA_20485

18981. symport: D-ornithine, H+ [e]=>[c]
   H+ [extracellular] + D-ornithine [extracellular] -> H+ [cytoplasm] + D-ornithine [cytoplasm]
   Genes: KLMA_50507

18982. antiport: D-ornithine vs H+ [e]<=>[c]
   H+ [extracellular] + D-ornithine [cytoplasm] -> H+ [cytoplasm] + D-ornithine [extracellular]
   Genes: KLMA_20592

18983. symport: D-ornithine, H+ [e]=>[c]
   H+ [extracellular] + D-ornithine [extracellular] -> H+ [cytoplasm] + D-ornithine [cytoplasm]
   Genes: KLMA_10532

18984. antiport: D-ornithine vs H+ [e]<=>[c]
   H+ [extracellular] + D-ornithine [cytoplasm] -> H+ [cytoplasm] + D-ornithine [extracellular]
   Genes: KLMA_50433

18985. symport: D-ornithine, H+ [e]=>[c]
   H+ [extracellular] + D-ornithine [extracellular] -> H+ [cytoplasm] + D-ornithine [cytoplasm]
   Genes: KLMA_70214

18986. antiport: D-ornithine vs H+ [e]<=>[c]
   H+ [extracellular] + D-ornithine [cytoplasm] -> H+ [cytoplasm] + D-ornithine [extracellular]
   Genes: KLMA_80068

18987. symport: D-ornithine, H+ [e]=>[c]
   H+ [extracellular] + D-ornithine [extracellular] -> H+ [cytoplasm] + D-ornithine [cytoplasm]
   Genes: KLMA_40123

18988. symport: D-ornithine, H+ [e]=>[c]
   H+ [extracellular] + D-ornithine [extracellular] -> H+ [cytoplasm] + D-ornithine [cytoplasm]
   Genes: KLMA_10106

18989. symport: D-ornithine, H+ [e]=>[c]
   H+ [extracellular] + D-ornithine [extracellular] -> H+ [cytoplasm] + D-ornithine [cytoplasm]
   Genes: KLMA_60074

18990. symport: D-ornithine, H+ [e]=>[c]
   H+ [extracellular] + D-ornithine [extracellular] -> H+ [cytoplasm] + D-ornithine [cytoplasm]
   Genes: KLMA_10394

18991. symport: D-ornithine, H+ [e]=>[c]
   H+ [extracellular] + D-ornithine [extracellular] -> H+ [cytoplasm] + D-ornithine [cytoplasm]
   Genes: KLMA_10071

18992. symport: D-ornithine, H+ [e]=>[c]
   H+ [extracellular] + D-ornithine [extracellular] -> H+ [cytoplasm] + D-ornithine [cytoplasm]
   Genes: KLMA_80054

18993. symport: D-ornithine, H+ [e]=>[c]
   H+ [extracellular] + D-ornithine [extracellular] -> H+ [cytoplasm] + D-ornithine [cytoplasm]
   Genes: KLMA_10107

18994. antiport: D-ornithine vs H+ [e]<=>[c]
   H+ [cytoplasm] + D-ornithine [extracellular] -> H+ [extracellular] + D-ornithine [cytoplasm]
   Genes: KLMA_70354

18995. antiport: D-ornithine vs H+ [e]<=>[c]
   H+ [cytoplasm] + D-ornithine [extracellular] -> H+ [extracellular] + D-ornithine [cytoplasm]
   Genes: KLMA_60531

18996. antiport: D-ornithine vs H+ [e]<=>[c]
   H+ [cytoplasm] + D-ornithine [extracellular] -> H+ [extracellular] + D-ornithine [cytoplasm]
   Genes: KLMA_60041

18997. antiport: D-ornithine vs H+ [e]<=>[c]
   H+ [cytoplasm] + D-ornithine [extracellular] -> H+ [extracellular] + D-ornithine [cytoplasm]
   Genes: KLMA_30093

18998. antiport: D-ornithine vs H+ [e]<=>[c]
   H+ [cytoplasm] + D-ornithine [extracellular] -> H+ [extracellular] + D-ornithine [cytoplasm]
   Genes: KLMA_20795

18999. antiport: D-ornithine vs H+ [e]<=>[c]
   H+ [cytoplasm] + D-ornithine [extracellular] -> H+ [extracellular] + D-ornithine [cytoplasm]
   Genes: KLMA_20485

19000. antiport: D-ornithine vs H+ [e]<=>[c]
   H+ [cytoplasm] + D-ornithine [extracellular] -> H+ [extracellular] + D-ornithine [cytoplasm]
   Genes: KLMA_20592

19001. antiport: D-ornithine vs H+ [e]<=>[c]
   H+ [cytoplasm] + D-ornithine [extracellular] -> H+ [extracellular] + D-ornithine [cytoplasm]
   Genes: KLMA_50433

19002. antiport: D-ornithine vs H+ [e]<=>[c]
   H+ [cytoplasm] + D-ornithine [extracellular] -> H+ [extracellular] + D-ornithine [cytoplasm]
   Genes: KLMA_80068

19003. symport: D-proline, H+ [e]<=>[c]
   H+ [extracellular] + D-proline [extracellular] -> H+ [cytoplasm] + D-proline [cytoplasm]
   Genes: KLMA_20258

19004. symport: D-proline, H+ [e]<=>[c]
   H+ [cytoplasm] + D-proline [cytoplasm] -> H+ [extracellular] + D-proline [extracellular]
   Genes: KLMA_20258

19005. symport: D-proline, H+ [e]<=>[c]
   H+ [extracellular] + D-proline [extracellular] -> H+ [cytoplasm] + D-proline [cytoplasm]
   Genes: KLMA_60073

19006. symport: D-proline, H+ [e]<=>[c]
   H+ [cytoplasm] + D-proline [cytoplasm] -> H+ [extracellular] + D-proline [extracellular]
   Genes: KLMA_60073

19007. symport: D-proline, H+ [e]=>[c]
   H+ [extracellular] + D-proline [extracellular] -> H+ [cytoplasm] + D-proline [cytoplasm]
   Genes: KLMA_50040

19008. symport: D-proline, H+ [e]=>[c]
   H+ [extracellular] + D-proline [extracellular] -> H+ [cytoplasm] + D-proline [cytoplasm]
   Genes: KLMA_20833

19009. symport: D-proline, H+ [e]=>[c]
   H+ [extracellular] + D-proline [extracellular] -> H+ [cytoplasm] + D-proline [cytoplasm]
   Genes: KLMA_50637

19010. symport: D-proline, H+ [e]=>[c]
   H+ [extracellular] + D-proline [extracellular] -> H+ [cytoplasm] + D-proline [cytoplasm]
   Genes: KLMA_10106

19011. symport: D-proline, H+ [e]=>[c]
   H+ [extracellular] + D-proline [extracellular] -> H+ [cytoplasm] + D-proline [cytoplasm]
   Genes: KLMA_60074

19012. symport: D-proline, H+ [e]=>[c]
   H+ [extracellular] + D-proline [extracellular] -> H+ [cytoplasm] + D-proline [cytoplasm]
   Genes: KLMA_10394

19013. symport: D-proline, H+ [e]=>[c]
   H+ [extracellular] + D-proline [extracellular] -> H+ [cytoplasm] + D-proline [cytoplasm]
   Genes: KLMA_10071

19014. symport: D-proline, H+ [e]=>[c]
   H+ [extracellular] + D-proline [extracellular] -> H+ [cytoplasm] + D-proline [cytoplasm]
   Genes: KLMA_80054

19015. symport: D-proline, H+ [e]=>[c]
   H+ [extracellular] + D-proline [extracellular] -> H+ [cytoplasm] + D-proline [cytoplasm]
   Genes: KLMA_30509

19016. symport: D-proline, H+ [e]=>[c]
   H+ [extracellular] + D-proline [extracellular] -> H+ [cytoplasm] + D-proline [cytoplasm]
   Genes: KLMA_10107

19017. symport: D-proline, H+ [e]=>[c]
   H+ [extracellular] + D-proline [extracellular] -> H+ [cytoplasm] + D-proline [cytoplasm]
   Genes: KLMA_30073

19018. symport: D-proline, H+ [e]=>[c]
   H+ [extracellular] + D-proline [extracellular] -> H+ [cytoplasm] + D-proline [cytoplasm]
   Genes: KLMA_70214

19019. symport: D-proline, H+ [e]=>[c]
   H+ [extracellular] + D-proline [extracellular] -> H+ [cytoplasm] + D-proline [cytoplasm]
   Genes: KLMA_30017

19020. symport: D-proline, H+ [e]=>[c]
   H+ [extracellular] + D-proline [extracellular] -> H+ [cytoplasm] + D-proline [cytoplasm]
   Genes: KLMA_60221

19021. symport: D-proline, H+ [e]=>[c]
   H+ [extracellular] + D-proline [extracellular] -> H+ [cytoplasm] + D-proline [cytoplasm]
   Genes: KLMA_50232

19022. symport: D-proline, H+ [e]=>[c]
   H+ [extracellular] + D-proline [extracellular] -> H+ [cytoplasm] + D-proline [cytoplasm]
   Genes: KLMA_30352

19023. symport: D-proline, H+ [e]=>[c]
   H+ [extracellular] + D-proline [extracellular] -> H+ [cytoplasm] + D-proline [cytoplasm]
   Genes: KLMA_50507

19024. symport: D-proline, H+ [e]=>[c]
   H+ [extracellular] + D-proline [extracellular] -> H+ [cytoplasm] + D-proline [cytoplasm]
   Genes: KLMA_10532

19025. symport: D-proline, H+ [e]=>[c]
   H+ [extracellular] + D-proline [extracellular] -> H+ [cytoplasm] + D-proline [cytoplasm]
   Genes: KLMA_10386

19026. symport: D-proline, H+ [e]=>[c]
   H+ [extracellular] + D-proline [extracellular] -> H+ [cytoplasm] + D-proline [cytoplasm]
   Genes: KLMA_70384

19027. symport: D-proline, H+ [e]=>[c]
   H+ [extracellular] + D-proline [extracellular] -> H+ [cytoplasm] + D-proline [cytoplasm]
   Genes: KLMA_80006

19028. symport: D-proline, H+ [e]=>[c]
   H+ [extracellular] + D-proline [extracellular] -> H+ [cytoplasm] + D-proline [cytoplasm]
   Genes: KLMA_80007

19029. symport: D-proline, H+ [e]=>[c]
   H+ [extracellular] + D-proline [extracellular] -> H+ [cytoplasm] + D-proline [cytoplasm]
   Genes: KLMA_10102

19030. symport: D-proline, H+ [e]=>[c]
   H+ [extracellular] + D-proline [extracellular] -> H+ [cytoplasm] + D-proline [cytoplasm]
   Genes: KLMA_70424

19031. symport: D-proline, H+ [e]=>[c]
   H+ [extracellular] + D-proline [extracellular] -> H+ [cytoplasm] + D-proline [cytoplasm]
   Genes: KLMA_80233

19032. symport: D-proline, H+ [e]=>[c]
   H+ [extracellular] + D-proline [extracellular] -> H+ [cytoplasm] + D-proline [cytoplasm]
   Genes: KLMA_70152

19033. symport: D-proline, H+ [e]=>[c]
   H+ [extracellular] + D-proline [extracellular] -> H+ [cytoplasm] + D-proline [cytoplasm]
   Genes: KLMA_80122

19034. symport: D-proline, H+ [e]=>[c]
   H+ [extracellular] + D-proline [extracellular] -> H+ [cytoplasm] + D-proline [cytoplasm]
   Genes: KLMA_40123

19035. symport: D-proline, H+ [e]=>[c]
   H+ [extracellular] + D-proline [extracellular] -> H+ [cytoplasm] + D-proline [cytoplasm]
   Genes: KLMA_10005

19036. symport: D-ribose, H+ [e]<=>[c]
   H+ [extracellular] + D-ribose [extracellular] -> H+ [cytoplasm] + D-ribose [cytoplasm]
   Genes: KLMA_50362

19037. symport: D-ribose, H+ [e]<=>[c]
   H+ [cytoplasm] + D-ribose [cytoplasm] -> H+ [extracellular] + D-ribose [extracellular]
   Genes: KLMA_50362

19038. symport: D-ribose, H+ [e]<=>[c]
   H+ [extracellular] + D-ribose [extracellular] -> H+ [cytoplasm] + D-ribose [cytoplasm]
   Genes: KLMA_20402

19039. symport: D-ribose, H+ [e]<=>[c]
   H+ [cytoplasm] + D-ribose [cytoplasm] -> H+ [extracellular] + D-ribose [extracellular]
   Genes: KLMA_20402

19040. symport: D-ribose, H+ [e]<=>[c]
   H+ [extracellular] + D-ribose [extracellular] -> H+ [cytoplasm] + D-ribose [cytoplasm]
   Genes: KLMA_20580

19041. symport: D-ribose, H+ [e]<=>[c]
   H+ [cytoplasm] + D-ribose [cytoplasm] -> H+ [extracellular] + D-ribose [extracellular]
   Genes: KLMA_20580

19042. symport: D-ribose, H+ [e]<=>[c]
   H+ [extracellular] + D-ribose [extracellular] -> H+ [cytoplasm] + D-ribose [cytoplasm]
   Genes: KLMA_70050

19043. symport: D-ribose, H+ [e]<=>[c]
   H+ [cytoplasm] + D-ribose [cytoplasm] -> H+ [extracellular] + D-ribose [extracellular]
   Genes: KLMA_70050

19044. symport: D-ribose, H+ [e]<=>[c]
   H+ [extracellular] + D-ribose [extracellular] -> H+ [cytoplasm] + D-ribose [cytoplasm]
   Genes: KLMA_20830

19045. symport: D-ribose, H+ [e]<=>[c]
   H+ [cytoplasm] + D-ribose [cytoplasm] -> H+ [extracellular] + D-ribose [extracellular]
   Genes: KLMA_20830

19046. symport: D-ribose, H+ [e]<=>[c]
   H+ [extracellular] + D-ribose [extracellular] -> H+ [cytoplasm] + D-ribose [cytoplasm]
   Genes: KLMA_30010

19047. symport: D-ribose, H+ [e]<=>[c]
   H+ [cytoplasm] + D-ribose [cytoplasm] -> H+ [extracellular] + D-ribose [extracellular]
   Genes: KLMA_30010

19048. symport: D-ribose, H+ [e]<=>[c]
   H+ [extracellular] + D-ribose [extracellular] -> H+ [cytoplasm] + D-ribose [cytoplasm]
   Genes: KLMA_30728

19049. symport: D-ribose, H+ [e]<=>[c]
   H+ [cytoplasm] + D-ribose [cytoplasm] -> H+ [extracellular] + D-ribose [extracellular]
   Genes: KLMA_30728

19050. symport: D-ribose, H+ [e]<=>[c]
   H+ [extracellular] + D-ribose [extracellular] -> H+ [cytoplasm] + D-ribose [cytoplasm]
   Genes: KLMA_80005

19051. symport: D-ribose, H+ [e]<=>[c]
   H+ [cytoplasm] + D-ribose [cytoplasm] -> H+ [extracellular] + D-ribose [extracellular]
   Genes: KLMA_80005

19052. symport: D-ribose, H+ [e]<=>[c]
   H+ [extracellular] + D-ribose [extracellular] -> H+ [cytoplasm] + D-ribose [cytoplasm]
   Genes: KLMA_20638

19053. symport: D-ribose, H+ [e]<=>[c]
   H+ [cytoplasm] + D-ribose [cytoplasm] -> H+ [extracellular] + D-ribose [extracellular]
   Genes: KLMA_20638

19054. symport: D-ribose, H+ [e]<=>[c]
   H+ [extracellular] + D-ribose [extracellular] -> H+ [cytoplasm] + D-ribose [cytoplasm]
   Genes: KLMA_50363

19055. symport: D-ribose, H+ [e]<=>[c]
   H+ [cytoplasm] + D-ribose [cytoplasm] -> H+ [extracellular] + D-ribose [extracellular]
   Genes: KLMA_50363

19056. symport: D-ribose, H+ [e]<=>[c]
   H+ [extracellular] + D-ribose [extracellular] -> H+ [cytoplasm] + D-ribose [cytoplasm]
   Genes: KLMA_10545

19057. symport: D-ribose, H+ [e]<=>[c]
   H+ [cytoplasm] + D-ribose [cytoplasm] -> H+ [extracellular] + D-ribose [extracellular]
   Genes: KLMA_10545

19058. symport: D-ribose, H+ [e]<=>[c]
   H+ [extracellular] + D-ribose [extracellular] -> H+ [cytoplasm] + D-ribose [cytoplasm]
   Genes: KLMA_50364

19059. symport: D-ribose, H+ [e]<=>[c]
   H+ [cytoplasm] + D-ribose [cytoplasm] -> H+ [extracellular] + D-ribose [extracellular]
   Genes: KLMA_50364

19060. symport: D-ribose, H+ [e]<=>[c]
   H+ [extracellular] + D-ribose [extracellular] -> H+ [cytoplasm] + D-ribose [cytoplasm]
   Genes: KLMA_60507

19061. symport: D-ribose, H+ [e]<=>[c]
   H+ [cytoplasm] + D-ribose [cytoplasm] -> H+ [extracellular] + D-ribose [extracellular]
   Genes: KLMA_60507

19062. symport: D-ribose, H+ [e]<=>[c]
   H+ [extracellular] + D-ribose [extracellular] -> H+ [cytoplasm] + D-ribose [cytoplasm]
   Genes: KLMA_30607

19063. symport: D-ribose, H+ [e]<=>[c]
   H+ [cytoplasm] + D-ribose [cytoplasm] -> H+ [extracellular] + D-ribose [extracellular]
   Genes: KLMA_30607

19064. symport: D-ribose, H+ [e]<=>[c]
   H+ [extracellular] + D-ribose [extracellular] -> H+ [cytoplasm] + D-ribose [cytoplasm]
   Genes: KLMA_60180

19065. symport: D-ribose, H+ [e]<=>[c]
   H+ [cytoplasm] + D-ribose [cytoplasm] -> H+ [extracellular] + D-ribose [extracellular]
   Genes: KLMA_60180

19066. symport: D-ribose, H+ [e]<=>[c]
   H+ [extracellular] + D-ribose [extracellular] -> H+ [cytoplasm] + D-ribose [cytoplasm]
   Genes: KLMA_70145

19067. symport: D-ribose, H+ [e]<=>[c]
   H+ [cytoplasm] + D-ribose [cytoplasm] -> H+ [extracellular] + D-ribose [extracellular]
   Genes: KLMA_70145

19068. symport: D-ribose, H+ [e]<=>[c]
   H+ [extracellular] + D-ribose [extracellular] -> H+ [cytoplasm] + D-ribose [cytoplasm]
   Genes: KLMA_80101

19069. symport: D-ribose, H+ [e]<=>[c]
   H+ [cytoplasm] + D-ribose [cytoplasm] -> H+ [extracellular] + D-ribose [extracellular]
   Genes: KLMA_80101

19070. symport: D-ribose, H+ [e]<=>[c]
   H+ [extracellular] + D-ribose [extracellular] -> H+ [cytoplasm] + D-ribose [cytoplasm]
   Genes: KLMA_10546

19071. symport: D-ribose, H+ [e]<=>[c]
   H+ [cytoplasm] + D-ribose [cytoplasm] -> H+ [extracellular] + D-ribose [extracellular]
   Genes: KLMA_10546

19072. symport: D-ribose, H+ [e]<=>[c]
   H+ [extracellular] + D-ribose [extracellular] -> H+ [cytoplasm] + D-ribose [cytoplasm]
   Genes: KLMA_10547

19073. symport: D-ribose, H+ [e]<=>[c]
   H+ [cytoplasm] + D-ribose [cytoplasm] -> H+ [extracellular] + D-ribose [extracellular]
   Genes: KLMA_10547

19074. symport: D-ribose, H+ [e]<=>[c]
   H+ [extracellular] + D-ribose [extracellular] -> H+ [cytoplasm] + D-ribose [cytoplasm]
   Genes: KLMA_50032

19075. symport: D-ribose, H+ [e]<=>[c]
   H+ [cytoplasm] + D-ribose [cytoplasm] -> H+ [extracellular] + D-ribose [extracellular]
   Genes: KLMA_50032

19076. symport: D-ribose, H+ [e]<=>[c]
   H+ [extracellular] + D-ribose [extracellular] -> H+ [cytoplasm] + D-ribose [cytoplasm]
   Genes: KLMA_80389

19077. symport: D-ribose, H+ [e]<=>[c]
   H+ [cytoplasm] + D-ribose [cytoplasm] -> H+ [extracellular] + D-ribose [extracellular]
   Genes: KLMA_80389

19078. symport: D-ribose, H+ [e]<=>[c]
   H+ [extracellular] + D-ribose [extracellular] -> H+ [cytoplasm] + D-ribose [cytoplasm]
   Genes: KLMA_70003

19079. symport: D-ribose, H+ [e]<=>[c]
   H+ [cytoplasm] + D-ribose [cytoplasm] -> H+ [extracellular] + D-ribose [extracellular]
   Genes: KLMA_70003

19080. symport: D-ribose, H+ [e]<=>[c]
   H+ [extracellular] + D-ribose [extracellular] -> H+ [cytoplasm] + D-ribose [cytoplasm]
   Genes: KLMA_80273

19081. symport: D-ribose, H+ [e]<=>[c]
   H+ [cytoplasm] + D-ribose [cytoplasm] -> H+ [extracellular] + D-ribose [extracellular]
   Genes: KLMA_80273

19082. symport: D-ribose, H+ [e]<=>[c]
   H+ [extracellular] + D-ribose [extracellular] -> H+ [cytoplasm] + D-ribose [cytoplasm]
   Genes: KLMA_50360

19083. symport: D-ribose, H+ [e]<=>[c]
   H+ [cytoplasm] + D-ribose [cytoplasm] -> H+ [extracellular] + D-ribose [extracellular]
   Genes: KLMA_50360

19084. symport: D-ribose, H+ [e]<=>[c]
   H+ [extracellular] + D-ribose [extracellular] -> H+ [cytoplasm] + D-ribose [cytoplasm]
   Genes: KLMA_50361

19085. symport: D-ribose, H+ [e]<=>[c]
   H+ [cytoplasm] + D-ribose [cytoplasm] -> H+ [extracellular] + D-ribose [extracellular]
   Genes: KLMA_50361

19086. symport: D-xylose, H+ [e]<=>[c]
   H+ [extracellular] + D-xylose [extracellular] -> H+ [cytoplasm] + D-xylose [cytoplasm]
   Genes: KLMA_50362

19087. symport: D-xylose, H+ [e]<=>[c]
   H+ [cytoplasm] + D-xylose [cytoplasm] -> H+ [extracellular] + D-xylose [extracellular]
   Genes: KLMA_50362

19088. symport: D-xylose, H+ [e]<=>[c]
   H+ [extracellular] + D-xylose [extracellular] -> H+ [cytoplasm] + D-xylose [cytoplasm]
   Genes: KLMA_20402

19089. symport: D-xylose, H+ [e]<=>[c]
   H+ [cytoplasm] + D-xylose [cytoplasm] -> H+ [extracellular] + D-xylose [extracellular]
   Genes: KLMA_20402

19090. symport: D-xylose, H+ [e]<=>[c]
   H+ [extracellular] + D-xylose [extracellular] -> H+ [cytoplasm] + D-xylose [cytoplasm]
   Genes: KLMA_20580

19091. symport: D-xylose, H+ [e]<=>[c]
   H+ [cytoplasm] + D-xylose [cytoplasm] -> H+ [extracellular] + D-xylose [extracellular]
   Genes: KLMA_20580

19092. symport: D-xylose, H+ [e]<=>[c]
   H+ [extracellular] + D-xylose [extracellular] -> H+ [cytoplasm] + D-xylose [cytoplasm]
   Genes: KLMA_70050

19093. symport: D-xylose, H+ [e]<=>[c]
   H+ [cytoplasm] + D-xylose [cytoplasm] -> H+ [extracellular] + D-xylose [extracellular]
   Genes: KLMA_70050

19094. symport: D-xylose, H+ [e]<=>[c]
   H+ [extracellular] + D-xylose [extracellular] -> H+ [cytoplasm] + D-xylose [cytoplasm]
   Genes: KLMA_20830

19095. symport: D-xylose, H+ [e]<=>[c]
   H+ [cytoplasm] + D-xylose [cytoplasm] -> H+ [extracellular] + D-xylose [extracellular]
   Genes: KLMA_20830

19096. symport: D-xylose, H+ [e]<=>[c]
   H+ [extracellular] + D-xylose [extracellular] -> H+ [cytoplasm] + D-xylose [cytoplasm]
   Genes: KLMA_30010

19097. symport: D-xylose, H+ [e]<=>[c]
   H+ [cytoplasm] + D-xylose [cytoplasm] -> H+ [extracellular] + D-xylose [extracellular]
   Genes: KLMA_30010

19098. symport: D-xylose, H+ [e]<=>[c]
   H+ [extracellular] + D-xylose [extracellular] -> H+ [cytoplasm] + D-xylose [cytoplasm]
   Genes: KLMA_30728

19099. symport: D-xylose, H+ [e]<=>[c]
   H+ [cytoplasm] + D-xylose [cytoplasm] -> H+ [extracellular] + D-xylose [extracellular]
   Genes: KLMA_30728

19100. symport: D-xylose, H+ [e]<=>[c]
   H+ [extracellular] + D-xylose [extracellular] -> H+ [cytoplasm] + D-xylose [cytoplasm]
   Genes: KLMA_80005

19101. symport: D-xylose, H+ [e]<=>[c]
   H+ [cytoplasm] + D-xylose [cytoplasm] -> H+ [extracellular] + D-xylose [extracellular]
   Genes: KLMA_80005

19102. symport: D-xylose, H+ [e]<=>[c]
   H+ [extracellular] + D-xylose [extracellular] -> H+ [cytoplasm] + D-xylose [cytoplasm]
   Genes: KLMA_20638

19103. symport: D-xylose, H+ [e]<=>[c]
   H+ [cytoplasm] + D-xylose [cytoplasm] -> H+ [extracellular] + D-xylose [extracellular]
   Genes: KLMA_20638

19104. symport: D-xylose, H+ [e]<=>[c]
   H+ [extracellular] + D-xylose [extracellular] -> H+ [cytoplasm] + D-xylose [cytoplasm]
   Genes: KLMA_50363

19105. symport: D-xylose, H+ [e]<=>[c]
   H+ [cytoplasm] + D-xylose [cytoplasm] -> H+ [extracellular] + D-xylose [extracellular]
   Genes: KLMA_50363

19106. symport: D-xylose, H+ [e]<=>[c]
   H+ [extracellular] + D-xylose [extracellular] -> H+ [cytoplasm] + D-xylose [cytoplasm]
   Genes: KLMA_10545

19107. symport: D-xylose, H+ [e]<=>[c]
   H+ [cytoplasm] + D-xylose [cytoplasm] -> H+ [extracellular] + D-xylose [extracellular]
   Genes: KLMA_10545

19108. symport: D-xylose, H+ [e]<=>[c]
   H+ [extracellular] + D-xylose [extracellular] -> H+ [cytoplasm] + D-xylose [cytoplasm]
   Genes: KLMA_50364

19109. symport: D-xylose, H+ [e]<=>[c]
   H+ [cytoplasm] + D-xylose [cytoplasm] -> H+ [extracellular] + D-xylose [extracellular]
   Genes: KLMA_50364

19110. symport: D-xylose, H+ [e]<=>[c]
   H+ [extracellular] + D-xylose [extracellular] -> H+ [cytoplasm] + D-xylose [cytoplasm]
   Genes: KLMA_60507

19111. symport: D-xylose, H+ [e]<=>[c]
   H+ [cytoplasm] + D-xylose [cytoplasm] -> H+ [extracellular] + D-xylose [extracellular]
   Genes: KLMA_60507

19112. symport: D-xylose, H+ [e]<=>[c]
   H+ [extracellular] + D-xylose [extracellular] -> H+ [cytoplasm] + D-xylose [cytoplasm]
   Genes: KLMA_30607

19113. symport: D-xylose, H+ [e]<=>[c]
   H+ [cytoplasm] + D-xylose [cytoplasm] -> H+ [extracellular] + D-xylose [extracellular]
   Genes: KLMA_30607

19114. symport: D-xylose, H+ [e]<=>[c]
   H+ [extracellular] + D-xylose [extracellular] -> H+ [cytoplasm] + D-xylose [cytoplasm]
   Genes: KLMA_60180

19115. symport: D-xylose, H+ [e]<=>[c]
   H+ [cytoplasm] + D-xylose [cytoplasm] -> H+ [extracellular] + D-xylose [extracellular]
   Genes: KLMA_60180

19116. symport: D-xylose, H+ [e]<=>[c]
   H+ [extracellular] + D-xylose [extracellular] -> H+ [cytoplasm] + D-xylose [cytoplasm]
   Genes: KLMA_70145

19117. symport: D-xylose, H+ [e]<=>[c]
   H+ [cytoplasm] + D-xylose [cytoplasm] -> H+ [extracellular] + D-xylose [extracellular]
   Genes: KLMA_70145

19118. symport: D-xylose, H+ [e]<=>[c]
   H+ [extracellular] + D-xylose [extracellular] -> H+ [cytoplasm] + D-xylose [cytoplasm]
   Genes: KLMA_80101

19119. symport: D-xylose, H+ [e]<=>[c]
   H+ [cytoplasm] + D-xylose [cytoplasm] -> H+ [extracellular] + D-xylose [extracellular]
   Genes: KLMA_80101

19120. symport: D-xylose, H+ [e]<=>[c]
   H+ [extracellular] + D-xylose [extracellular] -> H+ [cytoplasm] + D-xylose [cytoplasm]
   Genes: KLMA_10546

19121. symport: D-xylose, H+ [e]<=>[c]
   H+ [cytoplasm] + D-xylose [cytoplasm] -> H+ [extracellular] + D-xylose [extracellular]
   Genes: KLMA_10546

19122. symport: D-xylose, H+ [e]<=>[c]
   H+ [extracellular] + D-xylose [extracellular] -> H+ [cytoplasm] + D-xylose [cytoplasm]
   Genes: KLMA_10547

19123. symport: D-xylose, H+ [e]<=>[c]
   H+ [cytoplasm] + D-xylose [cytoplasm] -> H+ [extracellular] + D-xylose [extracellular]
   Genes: KLMA_10547

19124. symport: D-xylose, H+ [e]<=>[c]
   H+ [extracellular] + D-xylose [extracellular] -> H+ [cytoplasm] + D-xylose [cytoplasm]
   Genes: KLMA_50032

19125. symport: D-xylose, H+ [e]<=>[c]
   H+ [cytoplasm] + D-xylose [cytoplasm] -> H+ [extracellular] + D-xylose [extracellular]
   Genes: KLMA_50032

19126. symport: D-xylose, H+ [e]<=>[c]
   H+ [extracellular] + D-xylose [extracellular] -> H+ [cytoplasm] + D-xylose [cytoplasm]
   Genes: KLMA_80389

19127. symport: D-xylose, H+ [e]<=>[c]
   H+ [cytoplasm] + D-xylose [cytoplasm] -> H+ [extracellular] + D-xylose [extracellular]
   Genes: KLMA_80389

19128. symport: D-xylose, H+ [e]<=>[c]
   H+ [extracellular] + D-xylose [extracellular] -> H+ [cytoplasm] + D-xylose [cytoplasm]
   Genes: KLMA_70003

19129. symport: D-xylose, H+ [e]<=>[c]
   H+ [cytoplasm] + D-xylose [cytoplasm] -> H+ [extracellular] + D-xylose [extracellular]
   Genes: KLMA_70003

19130. symport: D-xylose, H+ [e]<=>[c]
   H+ [extracellular] + D-xylose [extracellular] -> H+ [cytoplasm] + D-xylose [cytoplasm]
   Genes: KLMA_80273

19131. symport: D-xylose, H+ [e]<=>[c]
   H+ [cytoplasm] + D-xylose [cytoplasm] -> H+ [extracellular] + D-xylose [extracellular]
   Genes: KLMA_80273

19132. symport: D-xylose, H+ [e]<=>[c]
   H+ [extracellular] + D-xylose [extracellular] -> H+ [cytoplasm] + D-xylose [cytoplasm]
   Genes: KLMA_50360

19133. symport: D-xylose, H+ [e]<=>[c]
   H+ [cytoplasm] + D-xylose [cytoplasm] -> H+ [extracellular] + D-xylose [extracellular]
   Genes: KLMA_50360

19134. symport: D-xylose, H+ [e]<=>[c]
   H+ [extracellular] + D-xylose [extracellular] -> H+ [cytoplasm] + D-xylose [cytoplasm]
   Genes: KLMA_50361

19135. symport: D-xylose, H+ [e]<=>[c]
   H+ [cytoplasm] + D-xylose [cytoplasm] -> H+ [extracellular] + D-xylose [extracellular]
   Genes: KLMA_50361

19136. diffusion: D-xylose [e]<=>[c]
   D-xylose [extracellular] -> D-xylose [cytoplasm]
   Genes: KLMA_50362

19137. diffusion: D-xylose [e]<=>[c]
   D-xylose [cytoplasm] -> D-xylose [extracellular]
   Genes: KLMA_50362

19138. diffusion: D-xylose [e]<=>[c]
   D-xylose [extracellular] -> D-xylose [cytoplasm]
   Genes: KLMA_20402

19139. diffusion: D-xylose [e]<=>[c]
   D-xylose [cytoplasm] -> D-xylose [extracellular]
   Genes: KLMA_20402

19140. diffusion: D-xylose [e]<=>[c]
   D-xylose [extracellular] -> D-xylose [cytoplasm]
   Genes: KLMA_20580

19141. diffusion: D-xylose [e]<=>[c]
   D-xylose [cytoplasm] -> D-xylose [extracellular]
   Genes: KLMA_20580

19142. diffusion: D-xylose [e]<=>[c]
   D-xylose [extracellular] -> D-xylose [cytoplasm]
   Genes: KLMA_70050

19143. diffusion: D-xylose [e]<=>[c]
   D-xylose [cytoplasm] -> D-xylose [extracellular]
   Genes: KLMA_70050

19144. diffusion: D-xylose [e]<=>[c]
   D-xylose [extracellular] -> D-xylose [cytoplasm]
   Genes: KLMA_20830

19145. diffusion: D-xylose [e]<=>[c]
   D-xylose [cytoplasm] -> D-xylose [extracellular]
   Genes: KLMA_20830

19146. diffusion: D-xylose [e]<=>[c]
   D-xylose [extracellular] -> D-xylose [cytoplasm]
   Genes: KLMA_30010

19147. diffusion: D-xylose [e]<=>[c]
   D-xylose [cytoplasm] -> D-xylose [extracellular]
   Genes: KLMA_30010

19148. diffusion: D-xylose [e]<=>[c]
   D-xylose [extracellular] -> D-xylose [cytoplasm]
   Genes: KLMA_30728

19149. diffusion: D-xylose [e]<=>[c]
   D-xylose [cytoplasm] -> D-xylose [extracellular]
   Genes: KLMA_30728

19150. diffusion: D-xylose [e]<=>[c]
   D-xylose [extracellular] -> D-xylose [cytoplasm]
   Genes: KLMA_80005

19151. diffusion: D-xylose [e]<=>[c]
   D-xylose [cytoplasm] -> D-xylose [extracellular]
   Genes: KLMA_80005

19152. diffusion: D-xylose [e]<=>[c]
   D-xylose [extracellular] -> D-xylose [cytoplasm]
   Genes: KLMA_20638

19153. diffusion: D-xylose [e]<=>[c]
   D-xylose [cytoplasm] -> D-xylose [extracellular]
   Genes: KLMA_20638

19154. diffusion: D-xylose [e]<=>[c]
   D-xylose [extracellular] -> D-xylose [cytoplasm]
   Genes: KLMA_50363

19155. diffusion: D-xylose [e]<=>[c]
   D-xylose [cytoplasm] -> D-xylose [extracellular]
   Genes: KLMA_50363

19156. diffusion: D-xylose [e]<=>[c]
   D-xylose [extracellular] -> D-xylose [cytoplasm]
   Genes: KLMA_10545

19157. diffusion: D-xylose [e]<=>[c]
   D-xylose [cytoplasm] -> D-xylose [extracellular]
   Genes: KLMA_10545

19158. diffusion: D-xylose [e]<=>[c]
   D-xylose [extracellular] -> D-xylose [cytoplasm]
   Genes: KLMA_50364

19159. diffusion: D-xylose [e]<=>[c]
   D-xylose [cytoplasm] -> D-xylose [extracellular]
   Genes: KLMA_50364

19160. diffusion: D-xylose [e]<=>[c]
   D-xylose [extracellular] -> D-xylose [cytoplasm]
   Genes: KLMA_60507

19161. diffusion: D-xylose [e]<=>[c]
   D-xylose [cytoplasm] -> D-xylose [extracellular]
   Genes: KLMA_60507

19162. diffusion: D-xylose [e]<=>[c]
   D-xylose [extracellular] -> D-xylose [cytoplasm]
   Genes: KLMA_30607

19163. diffusion: D-xylose [e]<=>[c]
   D-xylose [cytoplasm] -> D-xylose [extracellular]
   Genes: KLMA_30607

19164. diffusion: D-xylose [e]<=>[c]
   D-xylose [extracellular] -> D-xylose [cytoplasm]
   Genes: KLMA_60180

19165. diffusion: D-xylose [e]<=>[c]
   D-xylose [cytoplasm] -> D-xylose [extracellular]
   Genes: KLMA_60180

19166. diffusion: D-xylose [e]<=>[c]
   D-xylose [extracellular] -> D-xylose [cytoplasm]
   Genes: KLMA_70145

19167. diffusion: D-xylose [e]<=>[c]
   D-xylose [cytoplasm] -> D-xylose [extracellular]
   Genes: KLMA_70145

19168. diffusion: D-xylose [e]<=>[c]
   D-xylose [extracellular] -> D-xylose [cytoplasm]
   Genes: KLMA_80101

19169. diffusion: D-xylose [e]<=>[c]
   D-xylose [cytoplasm] -> D-xylose [extracellular]
   Genes: KLMA_80101

19170. diffusion: D-xylose [e]<=>[c]
   D-xylose [extracellular] -> D-xylose [cytoplasm]
   Genes: KLMA_10546

19171. diffusion: D-xylose [e]<=>[c]
   D-xylose [cytoplasm] -> D-xylose [extracellular]
   Genes: KLMA_10546

19172. diffusion: D-xylose [e]<=>[c]
   D-xylose [extracellular] -> D-xylose [cytoplasm]
   Genes: KLMA_10547

19173. diffusion: D-xylose [e]<=>[c]
   D-xylose [cytoplasm] -> D-xylose [extracellular]
   Genes: KLMA_10547

19174. diffusion: D-xylose [e]<=>[c]
   D-xylose [extracellular] -> D-xylose [cytoplasm]
   Genes: KLMA_50032

19175. diffusion: D-xylose [e]<=>[c]
   D-xylose [cytoplasm] -> D-xylose [extracellular]
   Genes: KLMA_50032

19176. diffusion: D-xylose [e]<=>[c]
   D-xylose [extracellular] -> D-xylose [cytoplasm]
   Genes: KLMA_80389

19177. diffusion: D-xylose [e]<=>[c]
   D-xylose [cytoplasm] -> D-xylose [extracellular]
   Genes: KLMA_80389

19178. diffusion: D-xylose [e]<=>[c]
   D-xylose [extracellular] -> D-xylose [cytoplasm]
   Genes: KLMA_70003

19179. diffusion: D-xylose [e]<=>[c]
   D-xylose [cytoplasm] -> D-xylose [extracellular]
   Genes: KLMA_70003

19180. diffusion: D-xylose [e]<=>[c]
   D-xylose [extracellular] -> D-xylose [cytoplasm]
   Genes: KLMA_80273

19181. diffusion: D-xylose [e]<=>[c]
   D-xylose [cytoplasm] -> D-xylose [extracellular]
   Genes: KLMA_80273

19182. diffusion: D-xylose [e]<=>[c]
   D-xylose [extracellular] -> D-xylose [cytoplasm]
   Genes: KLMA_50360

19183. diffusion: D-xylose [e]<=>[c]
   D-xylose [cytoplasm] -> D-xylose [extracellular]
   Genes: KLMA_50360

19184. diffusion: D-xylose [e]<=>[c]
   D-xylose [extracellular] -> D-xylose [cytoplasm]
   Genes: KLMA_50361

19185. diffusion: D-xylose [e]<=>[c]
   D-xylose [cytoplasm] -> D-xylose [extracellular]
   Genes: KLMA_50361

Subsystem: Transport